Valine, leucine and isoleucine biosynthesis in an organism or community that the file does not name
Subsystem of bin29.mdl (vicru93/Community-scale-metabolic-modelling-in-AD), a genome-scale metabolic model of an organism or community that the file does not name. It holds 14 reactions and 20 genes.
The model file names no subsystems; reactions are grouped by the subsystem or pathway that their identifiers have in BiGG, VMH, KEGG or MetaCyc, so a group may be only a fragment of its pathway.

- NADP + 2,3-Dihydroxy-3-methylvalerate ⇌ NADPH + H+ + (R)-3-Hydroxy-3-methyl-2-oxopentanoate in the cytosol. (R)-2,3-Dihydroxy-3-methylpentanoate:NADP+ oxidoreductase (isomerizing) (EC 1.1.1.86), encoded by bin29_SPAdes_re-assembly_contigs.fa_assembly.RAST.CDS.29 or (bin29_SPAdes_re-assembly_contigs.fa_assembly.RAST.CDS.29 and bin29_SPAdes_re-assembly_contigs.fa_assembly.RAST.CDS.29_mRNA).
- 2-Aceto-2-hydroxybutanoate ⇌ (R)-3-Hydroxy-3-methyl-2-oxopentanoate in the cytosol. (S)-2-Aceto-2-hydroxybutanoate:NADP+ oxidoreductase (isomerizing) (EC 5.4.99.3, 1.1.1.86), encoded by bin29_SPAdes_re-assembly_contigs.fa_assembly.RAST.CDS.29 or (bin29_SPAdes_re-assembly_contigs.fa_assembly.RAST.CDS.29 and bin29_SPAdes_re-assembly_contigs.fa_assembly.RAST.CDS.29_mRNA).
- 3-Isopropylmalate ⇌ H2O + 2-Isopropylmaleate in the cytosol. 3-Isopropylmalate hydro-lyase (EC 4.2.1.33), encoded by bin29_SPAdes_re-assembly_contigs.fa_assembly.RAST.CDS.1447 and bin29_SPAdes_re-assembly_contigs.fa_assembly.RAST.CDS.1447_mRNA and bin29_SPAdes_re-assembly_contigs.fa_assembly.RAST.CDS.1448 and bin29_SPAdes_re-assembly_contigs.fa_assembly.RAST.CDS.1448_mRNA.
- 2-Isopropylmalate ⇌ H2O + 2-Isopropylmaleate in the cytosol. 2-Isopropylmalate hydro-lyase (EC 4.2.1.33), encoded by (bin29_SPAdes_re-assembly_contigs.fa_assembly.RAST.CDS.1448 and bin29_SPAdes_re-assembly_contigs.fa_assembly.RAST.CDS.1448_mRNA) or (bin29_SPAdes_re-assembly_contigs.fa_assembly.RAST.CDS.1447 and bin29_SPAdes_re-assembly_contigs.fa_assembly.RAST.CDS.1447_mRNA).
- NAD + 3-Isopropylmalate ⇌ NADH + H+ + 2-isopropyl-3-oxosuccinate in the cytosol. 3-Isopropylmalate:NAD+ oxidoreductase (EC 1.1.1.85), encoded by bin29_SPAdes_re-assembly_contigs.fa_assembly.RAST.CDS.27 and bin29_SPAdes_re-assembly_contigs.fa_assembly.RAST.CDS.27_mRNA.
- H+ + 2-isopropyl-3-oxosuccinate → CO2 + 4MOP in the cytosol. 2-Oxo-4-methyl-3-carboxypentanoate decarboxylation, no gene assigned.
- 2,3-Dihydroxy-3-methylvalerate → H2O + 3MOP in the cytosol. (R)-2,3-Dihydroxy-3-methylpentanoate hydro-lyase (EC 4.2.1.9), encoded by bin29_SPAdes_re-assembly_contigs.fa_assembly.RAST.CDS.30 and bin29_SPAdes_re-assembly_contigs.fa_assembly.RAST.CDS.30_mRNA.
- NADH + CO2 + 2-Oxobutyrate ⇌ NAD + D-erythro-3-Methylmalate in the cytosol. (2R,3S)-3-methylmalate:NAD+ oxidoreductase (EC 1.1.1.85), encoded by bin29_SPAdes_re-assembly_contigs.fa_assembly.RAST.CDS.27 and bin29_SPAdes_re-assembly_contigs.fa_assembly.RAST.CDS.27_mRNA.
- NADP + 2,3-Dihydroxy-isovalerate ⇌ NADPH + H+ + 2-Oxo-3-hydroxyisovalerate in the cytosol. (R)-2,3-Dihydroxy-3-methylbutanoate:NADP+ oxidoreductase (isomerizing) (EC 1.1.1.86), encoded by bin29_SPAdes_re-assembly_contigs.fa_assembly.RAST.CDS.29 or (bin29_SPAdes_re-assembly_contigs.fa_assembly.RAST.CDS.29 and bin29_SPAdes_re-assembly_contigs.fa_assembly.RAST.CDS.29_mRNA).
- H2O + Pyruvate + Acetyl-CoA → CoA + H+ + D-Citramalate in the cytosol. rxn05109 (EC 2.3.1.182), encoded by bin29_SPAdes_re-assembly_contigs.fa_assembly.RAST.CDS.28 and bin29_SPAdes_re-assembly_contigs.fa_assembly.RAST.CDS.28_mRNA.
- Pyruvate + H+ + 2-Oxobutyrate → CO2 + 2-Aceto-2-hydroxybutanoate in the cytosol. pyruvate:2-oxobutanoate acetaldehydetransferase (decarboxylating) (EC 2.2.1.6), encoded by bin29_SPAdes_re-assembly_contigs.fa_assembly.RAST.CDS.441 and bin29_SPAdes_re-assembly_contigs.fa_assembly.RAST.CDS.441_mRNA and bin29_SPAdes_re-assembly_contigs.fa_assembly.RAST.CDS.31_mRNA and bin29_SPAdes_re-assembly_contigs.fa_assembly.RAST.CDS.31 and bin29_SPAdes_re-assembly_contigs.fa_assembly.RAST.CDS.442 and bin29_SPAdes_re-assembly_contigs.fa_assembly.RAST.CDS.442_mRNA.
- 2 Pyruvate + H+ → CO2 + (2S)-2-hydroxy-2-methyl-3-oxobutanoate in the cytosol. pyruvate:pyruvate acetaldehydetransferase (decarboxylating) (EC 4.1.3.18, 2.2.1.6), encoded by bin29_SPAdes_re-assembly_contigs.fa_assembly.RAST.CDS.441 and bin29_SPAdes_re-assembly_contigs.fa_assembly.RAST.CDS.441_mRNA and bin29_SPAdes_re-assembly_contigs.fa_assembly.RAST.CDS.31_mRNA and bin29_SPAdes_re-assembly_contigs.fa_assembly.RAST.CDS.31 and bin29_SPAdes_re-assembly_contigs.fa_assembly.RAST.CDS.442 and bin29_SPAdes_re-assembly_contigs.fa_assembly.RAST.CDS.442_mRNA.
- (2R)-2,3-dihydroxy-3-methylbutanoate → H2O + 3-Methyl-2-oxobutanoate in the cytosol. (R)-2,3-Dihydroxy-3-methylbutanoate hydro-lyase (EC 4.2.1.9), encoded by bin29_SPAdes_re-assembly_contigs.fa_assembly.RAST.CDS.30 and bin29_SPAdes_re-assembly_contigs.fa_assembly.RAST.CDS.30_mRNA.
- H2O + Acetyl-CoA + 3-Methyl-2-oxobutanoate → CoA + H+ + 2-Isopropylmalate in the cytosol. acetyl-CoA:3-methyl-2-oxobutanoate C-acetyltransferase (thioester-hydrolysing, carboxymethyl-forming) (EC 4.1.3.12, 2.3.3.13), encoded by bin29_SPAdes_re-assembly_contigs.fa_assembly.RAST.CDS.443 and bin29_SPAdes_re-assembly_contigs.fa_assembly.RAST.CDS.443_mRNA.

Genes: bin29_SPAdes_re-assembly_contigs.fa_assembly.RAST.CDS.443, bin29_SPAdes_re-assembly_contigs.fa_assembly.RAST.CDS.443_mRNA, bin29_SPAdes_re-assembly_contigs.fa_assembly.RAST.CDS.29, bin29_SPAdes_re-assembly_contigs.fa_assembly.RAST.CDS.29_mRNA, bin29_SPAdes_re-assembly_contigs.fa_assembly.RAST.CDS.1447, bin29_SPAdes_re-assembly_contigs.fa_assembly.RAST.CDS.1447_mRNA, bin29_SPAdes_re-assembly_contigs.fa_assembly.RAST.CDS.1448, bin29_SPAdes_re-assembly_contigs.fa_assembly.RAST.CDS.1448_mRNA, bin29_SPAdes_re-assembly_contigs.fa_assembly.RAST.CDS.27, bin29_SPAdes_re-assembly_contigs.fa_assembly.RAST.CDS.27_mRNA, bin29_SPAdes_re-assembly_contigs.fa_assembly.RAST.CDS.30, bin29_SPAdes_re-assembly_contigs.fa_assembly.RAST.CDS.30_mRNA, bin29_SPAdes_re-assembly_contigs.fa_assembly.RAST.CDS.28, bin29_SPAdes_re-assembly_contigs.fa_assembly.RAST.CDS.28_mRNA, bin29_SPAdes_re-assembly_contigs.fa_assembly.RAST.CDS.441, bin29_SPAdes_re-assembly_contigs.fa_assembly.RAST.CDS.441_mRNA, bin29_SPAdes_re-assembly_contigs.fa_assembly.RAST.CDS.31_mRNA, bin29_SPAdes_re-assembly_contigs.fa_assembly.RAST.CDS.31, bin29_SPAdes_re-assembly_contigs.fa_assembly.RAST.CDS.442, bin29_SPAdes_re-assembly_contigs.fa_assembly.RAST.CDS.442_mRNA